One subsystem of blankName (saracardoso/Metabolic_Models), a genome-scale metabolic model of Homo sapiens: 455 reactions and 65 genes (part 1 of 3).

1. Transport into the Mitochondria (Carnitine)
   ocosatetraenoylcarnitine [cytosol] <-> ocosatetraenoylcarnitine [mitochondria]
   Genes: SLC25A20

2. Aldehyde Dehydrogenase (Pristanal, NAD)
   H2O + NAD+ + 2(S)-pristanal -> 2 H+ + NADH + pristanic acid  (cytosol)
   Genes: ALDH3A2
   Evidence: PMID 11591435, 8528251

3. Fatty-Acid- Coenzyme A Ligase, EC 6.2.1.3
   ATP + CoA + pristanic acid -> AMP + PPi + Pristanoyl Coenzyme A  (cytosol)
   Genes: SLC27A2
   Evidence: PMID 11591435

4. Transport into the Mitochondria (Carnitine)
   eicosanoylcarnitine [cytosol] <-> eicosanoylcarnitine [mitochondria]
   Genes: SLC25A20

5. C160 Transport into the Mitochondria
   L-palmitoylcarnitine [cytosol] <-> L-palmitoylcarnitine [mitochondria]
   Genes: SLC25A20
   Evidence: PMID 14598172

6. C161 Transport into the Mitochondria, EC 2.3.1.21
   palmitoleoyl-carnitine [cytosol] <-> palmitoleoyl-carnitine [mitochondria]
   Genes: SLC25A20

7. C180 Transport into the Mitochondria
   stearoylcarnitine [cytosol] <-> stearoylcarnitine [mitochondria]
   Genes: SLC25A20
   Evidence: PMID 14598172

8. Arachidonic Acid Transport into the Mitochondria
   arachidonyl-carnitine [cytosol] <-> arachidonyl-carnitine [mitochondria]
   Genes: SLC25A20
   Evidence: PMID 14598172

9. C226 Transport into the Mitochondria
   docosahexaenoylcarnitine [cytosol] <-> docosahexaenoylcarnitine [mitochondria]
   Evidence: PMID 14598172

10. Transport into the Mitochondria (Carnitine)
   (7Z,10Z,13Z,16Z,19Z)-docosapentaenoylcarnitine [cytosol] <-> (7Z,10Z,13Z,16Z,19Z)-docosapentaenoylcarnitine [mitochondria]
   Genes: SLC25A20

11. Transport into the Mitochondria (Carnitine), EC 3.5.4.12
   (4Z,7Z,10Z,13Z,16Z)-docosapentaenoylcarnitine [cytosol] <-> (4Z,7Z,10Z,13Z,16Z)-docosapentaenoylcarnitine [mitochondria]
   Genes: SLC25A20

12. Transport into the Mitochondria (Carnitine)
   eicosatrienoylcarnitine [cytosol] <-> eicosatrienoylcarnitine [mitochondria]
   Genes: SLC25A20

13. Transport of 2, 6 Dimethylheptanoyl Carnitine, Mitochondrial, EC 2.5.1.1
   2,6-dimethylheptanoyl-carnitine [cytosol] -> 2,6-dimethylheptanoyl-carnitine [mitochondria] Closed in the default model.

14. 4, 8 Dimethylnonanoyl Carnitine Transport, Mitochondrial, EC 2.3.1.21
   4,8-dimethylnonanoylcarnitine [cytosol] <-> 4,8-dimethylnonanoylcarnitine [mitochondria]
   Evidence: PMID 9299016, 9819701

15. Transport of 8Z,11Z,14Z,17Z-Eicosatetraenoylcarnitine, Mitochondrial
   (8Z,11Z,14Z,17Z)-eicosatetraenoylcarnitine [cytosol] <-> (8Z,11Z,14Z,17Z)-eicosatetraenoylcarnitine [mitochondria]
   Genes: SLC25A20

16. Fatty-Acid- Coenzyme A Ligase, EC 6.2.1.3
   ATP + CoA + elaidate <-> (2E)-octadecenoyl-CoA + AMP + PPi  (cytosol)
   Genes: ACSL1
   Evidence: PMID 15292367

17. Carnitine O-Palmitoyltransferase, EC 2.3.1.21
   (2E)-octadecenoyl-CoA + L-carnitine -> (9E)-octadecenoylcarnitine + CoA  (cytosol)
   Genes: CPT1A or CPT1C or CPT1B Closed in the default model.

18. Transport of (9E)-Octadecenoylcarnitine, Mitochondrial, EC 2.3.1.21
   (9E)-octadecenoylcarnitine [cytosol] <-> (9E)-octadecenoylcarnitine [mitochondria]
   Genes: SLC25A20

19. Carnitine Transferase, EC 2.6.1.1
   (9E)-octadecenoylcarnitine + CoA <-> (2E)-octadecenoyl-CoA + L-carnitine  (mitochondria)
   Genes: CPT2

20. Beta Oxidation Fatty Acid, EC 4.2.1.74
   (2E)-octadecenoyl-CoA + 5 CoA + 4 FAD + 5 H2O + 5 NAD+ -> 5 acetyl-CoA + 4 FADH2 + 5 H+ + 5 NADH + octanoyl-CoA  (mitochondria)
   Genes: ACADM or ACADS

21. Acetyl Coenzyme A C-Acyltransferase, EC 2.3.1.16
   CoA + 3-Oxo-Cis-8-Tetradecenoyl Coenzyme A <-> acetyl-CoA + Cis-6-Dodecenoyl Coenzyme A  (mitochondria)
   Genes: HADHA or HADHB or ACAA2
   Evidence: PMID 10407780, 7775433

22. Acyl Coenzyme A Oxidase, EC 1.3.3.6
   O2 + Cis-6-Dodecenoyl Coenzyme A -> H2O2 + trans,cis-lauro-2,6-dienoyl-CoA  (mitochondria)
   Genes: ACOX1
   Evidence: PMID 11356164, 7775433

23. Beta Oxidation of Med/Long Chain Fatty Acid, EC 1.3.99.3
   3 CoA + 3 FAD + 3 H2O + 3 NAD+ + octanoyl-CoA -> 4 acetyl-CoA + 3 FADH2 + 3 H+ + 3 NADH  (mitochondria)
   Genes: ACADM or ACADS
   Evidence: PMID 2565344, 3035565

24. Trans-Oct-2-Enoyl Coenzyme A Reductase, EC 1.3.1.38
   NADP+ + octanoyl-CoA <-> (2E)-octenoyl-CoA + H+ + NADPH  (mitochondria)
   Genes: PECR or MECR
   Evidence: PMID 12654921

25. Acyl-CoA Oxidase, EC 1.3.3.6
   octanoyl-CoA + ubiquinone -> (2E)-octenoyl-CoA + ubiquinol  (mitochondria)
   Genes: ACOX3 or ACOX1
   Evidence: PMID 17603022, 1774065, 3597357, 6240978, 7876265

26. Fatty Acid Beta Oxidation (C8->C6), Mitochondrial
   CoA + FAD + H2O + NAD+ + octanoyl-CoA -> acetyl-CoA + FADH2 + H+ + hexanoyl-CoA + NADH  (mitochondria)
   Genes: ACADM and ECHS1 and HADH and ACAA2
   Evidence: PMID 20195903, 20490924, 17143551

27. Trans-Hex-2-Enoyl Coenzyme A Reductase, EC 1.3.1.38
   (2E)-hexenoyl-CoA + H+ + NADPH <-> hexanoyl-CoA + NADP+  (mitochondria)
   Genes: PECR or MECR
   Evidence: PMID 12654921

28. Acyl-CoA Oxidase, EC 1.3.3.6
   hexanoyl-CoA + ubiquinone -> (2E)-hexenoyl-CoA + ubiquinol  (mitochondria)
   Genes: ACOX3 or ACOX1
   Evidence: PMID 17603022, 1774065, 3597357, 6240978, 7876265

29. Fatty Acid Beta Oxidation (C6:1->C4:0), Mitochondrial
   (2E)-hexenoyl-CoA + CoA + H2O + NAD+ -> acetyl-CoA + butyryl-CoA + H+ + NADH  (mitochondria)
   Genes: ECHS1 and HADH and ACAA2
   Evidence: PMID 20195903, 20490924, 17143551

30. Fatty Acid Beta Oxidation (C4->C2), Mitochondrial
   butyryl-CoA + CoA + FAD + H2O + NAD+ -> 2 acetyl-CoA + FADH2 + H+ + NADH  (mitochondria)
   Genes: ACADS and ECHS1 and HADH and ACAA2
   Evidence: PMID 20195903, 20490924, 17143551 Closed in the default model.

31. Fatty Acid Beta Oxidation (C6->C4), Mitochondrial
   CoA + FAD + H2O + hexanoyl-CoA + NAD+ -> acetyl-CoA + butyryl-CoA + FADH2 + H+ + NADH  (mitochondria)
   Genes: ACADM and ECHS1 and HADH and ACAA2
   Evidence: PMID 20195903, 20490924, 17143551

32. Acyl-Coenzyme A Hydrolase, Mitochondrial
   H2O + hexanoyl-CoA -> CoA + H+ + Hexanoate (N-C6:0)  (mitochondria) Closed in the default model.

33. C161 Transport into the Mitochondria, EC 2.3.1.21
   CoA + hexadecenoylcarnitine(9) <-> (2E)-hexadecenoyl-CoA + L-carnitine  (mitochondria)
   Genes: CPT2

34. Beta Oxidation Fatty Acid, EC 4.2.1.74
   (2E)-hexadecenoyl-CoA + 4 CoA + 3 FAD + 4 H2O + 4 NAD+ -> 4 acetyl-CoA + 3 FADH2 + 4 H+ + 4 NADH + octanoyl-CoA  (mitochondria)
   Genes: ACADM or ACADS

35. Trans-Hexadec-2-Enoyl Coenzyme A Reductase, EC 1.3.1.38
   NADP+ + palmitoyl-CoA <-> (2E)-hexadecenoyl-CoA + H+ + NADPH  (mitochondria)
   Genes: PECR or MECR
   Evidence: PMID 12654921

36. Transport of Octadecenoyl Coenzyme A into Mitochondrial Matrix, EC 2.3.1.21
   CoA + octadecenoylcarnitine(5) <-> L-carnitine + oleoyl-CoA  (mitochondria)
   Genes: CPT2
   Evidence: PMID 1528846, 1988962

37. Carnitine Transferase
   CoA + Alpha-Linolenyl Carnitine <-> L-carnitine + linolenoyl-CoA  (mitochondria)
   Genes: CPT2

38. Carnitine Transferase
   CoA + (9Z,12Z,15Z,18Z,21Z)-tetracosapentaenoylcarnitine <-> L-carnitine + (9Z,12Z,15Z,18Z,21Z)-tetracosapentaenoyl-CoA  (mitochondria)
   Genes: CPT2

39. Carnitine Transferase
   CoA + (6Z,9Z,12Z,15Z,18Z)-tetracosapentaenoylcarnitine <-> L-carnitine + (6Z,9Z,12Z,15Z,18Z)-tetracosapentaenoyl-CoA  (mitochondria)
   Genes: CPT2

40. Carnitine Transferase, EC 3.6.1.15
   CoA + (9Z,12Z,15Z,18Z)-tetracosatetraenoylcarnitine <-> L-carnitine + (9Z,12Z,15Z,18Z)-tetracosatetraenoyl-CoA  (mitochondria)
   Genes: CPT2

41. Active Transport
   L-carnitine [mitochondria] + propanoyl-CoA [cytosol] -> L-carnitine [cytosol] + propanoyl-CoA [mitochondria]
   Evidence: PMID 12133002, 4475632, 5810070 Closed in the default model.

42. Carnitine O-Palmitoyltransferase, EC 2.3.1.21
   L-carnitine + (2E)-hexadecenoyl-CoA <-> CoA + hexadecenoylcarnitine(9)  (cytosol)
   Genes: CPT1A or CPT1C or CPT1B

43. C161 Transport into the Mitochondria, EC 2.3.1.21
   hexadecenoylcarnitine(9) [cytosol] <-> hexadecenoylcarnitine(9) [mitochondria]
   Genes: SLC25A20

44. Transport of Octadecenoyl Coenzyme A into Mitochondrial Matrix, EC 2.3.1.21
   L-carnitine + oleoyl-CoA -> CoA + octadecenoylcarnitine(5)  (cytosol)
   Genes: CPT1A or CPT1C or CPT1B
   Evidence: PMID 1988962 Closed in the default model.

45. C181 Transport into the Mitochondria, EC 2.3.1.21
   octadecenoylcarnitine(5) [cytosol] <-> octadecenoylcarnitine(5) [mitochondria]
   Genes: SLC25A20
   Evidence: PMID 14598172

46. Carnitine Octadecenoyl Transferase
   CoA + octadecenoylcarnitine(5) -> L-carnitine + oleoyl-CoA  (cytosol)
   Evidence: PMID 21749716 Closed in the default model.

47. Carnitine O-Palmitoyltransferase, EC 2.3.1.21
   L-carnitine + linolenoyl-CoA <-> CoA + Alpha-Linolenyl Carnitine  (cytosol)
   Genes: CPT1A or CPT1C or CPT1B

48. Transport into the Mitochondria (Carnitine)
   Alpha-Linolenyl Carnitine [cytosol] <-> Alpha-Linolenyl Carnitine [mitochondria]
   Genes: SLC25A20

49. Production of Decanoylcarnitine
   decanoyl-CoA + L-carnitine <-> CoA + Decanoyl Carnitine  (cytosol)
   Genes: CPT1A or CPT1C or CPT1B
   Evidence: PMID 18767270, 18075239

50. Transport of Decanoyl Carnitine into Extra Cellular Space
   Decanoyl Carnitine [cytosol] -> Decanoyl Carnitine [extracellular]
   Evidence: PMID 19720082 Closed in the default model.

51. Production of Sebacoylcarnitine
   L-carnitine + Sebacoyl Coenzyme A -> CoA + Sebacoyl Carnitine  (cytosol)
   Genes: CPT1A or CPT1C or CPT1B
   Evidence: PMID 20173117 Closed in the default model.

52. Transport of Sebacoyl Carnitine into Cytosol
   Sebacoyl Carnitine [peroxisome] <-> Sebacoyl Carnitine [cytosol]
   Genes: SLC25A20
   Evidence: PMID 18264800

53. Transport of Sebacoyl Carnitine into Extra Cellular Space
   Sebacoyl Carnitine [cytosol] -> Sebacoyl Carnitine [extracellular]
   Evidence: PMID 6959231, 3119938 Closed in the default model.

54. Production of 3-Ohdecanoylcarnitinec
   L-carnitine + (S)-hydroxydecanoyl-CoA <-> CoA + 3-Hydroxydecanoylcarnitine  (cytosol)
   Genes: CPT1A or CPT1C or CPT1B
   Evidence: PMID 10657396, 15794660

55. Transport of 3-Hydroxydecanoyl Carnitine into Extra Cellular Space
   3-Hydroxydecanoylcarnitine [cytosol] -> 3-Hydroxydecanoylcarnitine [extracellular]
   Evidence: PMID 19720082 Closed in the default model.

56. Production of Dodecanoylcarnitine
   lauroyl-CoA + L-carnitine -> CoA + Lauroyl Carnitine  (cytosol)
   Genes: CPT1A or CPT1C or CPT1B
   Evidence: PMID 12828998, 9498103, 3955080 Closed in the default model.

57. Transport of Lauroyl Carnitine into Extra Cellular Space
   Lauroyl Carnitine [cytosol] -> Lauroyl Carnitine [extracellular]
   Evidence: PMID 21463612, 12828998, 9498103, 20026021 Closed in the default model.

58. Production of 3-Ohdodecanoylcarnitinec
   L-carnitine + (S)-3-hydroxydodecanoyl-CoA <-> CoA + 3-Hydroxydodecanoylcarnitine  (cytosol)
   Genes: CPT1A or CPT1C or CPT1B
   Evidence: PMID 10657396, 15794660

59. Transport of 3-Hydroxydodecanoyl Carnitine into Extra Cellular Space
   3-Hydroxydodecanoylcarnitine [cytosol] -> 3-Hydroxydodecanoylcarnitine [extracellular]
   Evidence: PMID 15535801 Closed in the default model.

60. Production of Myristoylcarnitine
   L-carnitine + myristoyl-CoA <-> CoA + tetradecanoylcarnitine  (cytosol)
   Genes: CPT1A or CPT1C or CPT1B
   Evidence: PMID 19137688, 15653102, 12403251

61. Production of 3-Hydroxytetradecenoyl Carnitine
   L-carnitine + 3-Hydroxy Tetradecenoyl-7 Coenzyme A <-> CoA + 3-Hydroxy Tetradecenoyl-7-Carnitine  (cytosol)
   Genes: CPT1A or CPT1C or CPT1B
   Evidence: PMID 21281499

62. Excretion of 3-Hydroxy Tetradecenoyl-7-Carnitine
   3-Hydroxy Tetradecenoyl-7-Carnitine [cytosol] -> 3-Hydroxy Tetradecenoyl-7-Carnitine [extracellular]
   Evidence: PMID 21281499 Closed in the default model.

63. Production of Tetradecadienoylcarnitine
   L-carnitine + Tetradecadienoyl Coenzyme A -> CoA + Tetradecadienoyl Carnitine  (cytosol)
   Genes: CPT1A or CPT1C or CPT1B
   Evidence: PMID 11433098 Closed in the default model.

64. Transport of Tetradecadienoyl Carnitine into Extra Cellular Space
   Tetradecadienoyl Carnitine [cytosol] -> Tetradecadienoyl Carnitine [extracellular]
   Evidence: PMID 19720082 Closed in the default model.

65. Production of 3-Hydroxytetradeca Dienoyl Carnitine
   L-carnitine + 3-Hydroxy Trans5,8Tetradecadienoyl Coenzyme A <-> CoA + 3-Hydroxy Trans5,8Tetradecadienoyl Carnitine  (cytosol)
   Genes: CPT1A or CPT1C or CPT1B
   Evidence: PMID 21281499

66. Excretion of 3-Hydroxy Trans5,8Tetradecadienoyl Carnitine
   3-Hydroxy Trans5,8Tetradecadienoyl Carnitine [cytosol] -> 3-Hydroxy Trans5,8Tetradecadienoyl Carnitine [extracellular]
   Evidence: PMID 21281499 Closed in the default model.

67. Production of 3-Hydroxytetradecanoylcarnitine
   L-carnitine + (S)-3-hydroxytetradecanoyl-CoA <-> CoA + 3-Hydroxy-Tetradecanoyl Carnitine  (cytosol)
   Genes: CPT1A or CPT1C or CPT1B
   Evidence: PMID 15896654

68. Transport of 3-Hydroxy-Tetradecanoyl Carnitine into Extra Cellular Space
   3-Hydroxy-Tetradecanoyl Carnitine [cytosol] -> 3-Hydroxy-Tetradecanoyl Carnitine [extracellular]
   Evidence: PMID 20583174 Closed in the default model.

69. Production of 3-Hydroxyhexadecenoylcarnitine
   L-carnitine + 3-Hydroxyhexadecenoyl Coenzyme A <-> CoA + 3-Hydroxyhexadecenoylcarnitine  (cytosol)
   Genes: CPT1A or CPT1C or CPT1B
   Evidence: PMID 15794660

70. Transport of 3-Hydroxyhexadecenoyl Carnitine into Extra Cellular Space
   3-Hydroxyhexadecenoylcarnitine [cytosol] -> 3-Hydroxyhexadecenoylcarnitine [extracellular]
   Evidence: PMID 19720082 Closed in the default model.

71. Production of 3-Hydroxy Hexadecadienoyl Carnitine
   L-carnitine + 3-Hydroxy Trans7,10-Hexadecadienoyl Coenzyme A <-> CoA + 3-Hydroxy Trans7,10-Hexadecadienoyl Carnitine  (cytosol)
   Genes: CPT1A or CPT1C or CPT1B
   Evidence: PMID 21281499

72. Excretion of 3-Hydroxy Trans7,10-Hexadecadienoyl Carnitine
   3-Hydroxy Trans7,10-Hexadecadienoyl Carnitine [cytosol] -> 3-Hydroxy Trans7,10-Hexadecadienoyl Carnitine [extracellular]
   Evidence: PMID 21281499 Closed in the default model.

73. Production of Hexadecanedioylcarnitine
   L-carnitine + Hexadecanedioyl Coenzyme A <-> CoA + Hexadecanedioic Acid Mono-L-Carnitine Ester  (cytosol)
   Genes: CPT1A or CPT1C or CPT1B
   Evidence: PMID 20173117

74. Transport of Hexadecanedioic Acid Mono-L-Carnitine Ester into Extra Cellular Space
   Hexadecanedioic Acid Mono-L-Carnitine Ester [cytosol] -> Hexadecanedioic Acid Mono-L-Carnitine Ester [extracellular]
   Evidence: PMID 2064600 Closed in the default model.

75. Production of 3-Hydroxyhexadecanoylcarnitinec
   L-carnitine + 3-Hydroxyhexadecanoyl Coenzyme A <-> CoA + 3-Hydroxyhexadecanoylcarnitine  (cytosol)
   Genes: CPT1A or CPT1C or CPT1B
   Evidence: PMID 15794660

76. Transport of 3-Hydroxyhexadecanoyl Carnitine into Extra Cellular Space
   3-Hydroxyhexadecanoylcarnitine [cytosol] -> 3-Hydroxyhexadecanoylcarnitine [extracellular]
   Evidence: PMID 19720082 Closed in the default model.

77. Production of 3-Hydroxyoctadecadienoylcarnitine
   L-carnitine + 3-Hydroxyoctadecadienoyl Coenzyme A <-> CoA + 3-Hydroxyoctadecadienoylcarnitine  (cytosol)
   Genes: CPT1A or CPT1C or CPT1B
   Evidence: PMID 15794660

78. Transport of 3-Hydroxyoctadecadienoyl Carnitine into Extra Cellular Space
   3-Hydroxyoctadecadienoylcarnitine [cytosol] -> 3-Hydroxyoctadecadienoylcarnitine [extracellular] Closed in the default model.

79. Production of 3-Hydroxyoctadecanoylcarnitine
   L-carnitine + (S)-3-Hydroxyoctadecanoyl Coenzyme A <-> CoA + 3-Hydroxyoctadecanoyl Carnitine  (cytosol)
   Genes: CPT1A or CPT1C or CPT1B
   Evidence: PMID 7977144

80. Transport of 3-Hydroxyoctadecanoyl Carnitine into Extra Cellular Space
   3-Hydroxyoctadecanoyl Carnitine [cytosol] -> 3-Hydroxyoctadecanoyl Carnitine [extracellular]
   Evidence: PMID 19720082 Closed in the default model.

81. Production of 3-Hydroxybytyryl Carnitinec
   L-carnitine + (R)-3-hydroxybutanoyl-CoA <-> CoA + 3-Hydroxy Butyryl Carnitine  (cytosol)
   Genes: CPT1A or CPT1C or CPT1B
   Evidence: PMID 17442642

82. Transport of 3-Hydroxy Butyryl Carnitine into Extra Cellular Space
   3-Hydroxy Butyryl Carnitine [cytosol] -> 3-Hydroxy Butyryl Carnitine [extracellular]
   Evidence: PMID 20157782, 17347912, 11489939 Closed in the default model.

83. Production of Isovalerylcarnitine
   L-carnitine + isovaleryl-CoA <-> CoA + Isovaleryl Carnitine  (cytosol)
   Genes: CPT1A or CPT1C or CPT1B
   Evidence: PMID 20807522, 20591710

84. Transport of Isovaleryl Carnitine into the Extra Cellular Space
   Isovaleryl Carnitine [cytosol] -> Isovaleryl Carnitine [extracellular]
   Evidence: PMID 19720082 Closed in the default model.

85. Production of Tiglylcarnitine
   L-carnitine + tiglyl-CoA <-> CoA + Tiglyl Carnitine  (cytosol)
   Genes: CPT1A or CPT1C or CPT1B
   Evidence: PMID 8930414, 14518824

86. Transport of Tiglyl Carnitine into the Extra Cellular Fluid
   Tiglyl Carnitine [cytosol] -> Tiglyl Carnitine [extracellular]
   Evidence: PMID 20157782 Closed in the default model.

87. Production of Hexanoylcarnitine
   hexanoyl-CoA + L-carnitine -> CoA + Hexanoyl Carnitine  (cytosol)
   Genes: CPT1A or CPT1C or CPT1B
   Evidence: PMID 8214594, 8496747, 8491807 Closed in the default model.

88. Transport of Hexanoyl Carnitine into the Extra Cellular Fluid
   Hexanoyl Carnitine [cytosol] -> Hexanoyl Carnitine [extracellular]
   Evidence: PMID 19720082 Closed in the default model.

89. Production of Adipoylcarnitine
   L-carnitine + Adipoyl Coenzyme A -> CoA + Adipoyl Carnitine  (cytosol)
   Genes: CPT1A or CPT1C or CPT1B Closed in the default model.

90. Transport of Adipoyl Carnitine into Cytosol
   Adipoyl Carnitine [peroxisome] <-> Adipoyl Carnitine [cytosol]
   Genes: SLC25A20
   Evidence: PMID 18264800

91. Transport of Adipoyl Carnitine into the Extra Cellular Fluid
   Adipoyl Carnitine [cytosol] -> Adipoyl Carnitine [extracellular]
   Evidence: PMID 19720082 Closed in the default model.

92. Production of Suberylcarnitine
   L-carnitine + Suberyl Coenzyme A -> CoA + Suberyl Carnitine  (cytosol)
   Genes: CPT1A or CPT1C or CPT1B Closed in the default model.

93. Transport of Suberyl Carnitine into the Extra Cellular Space
   Suberyl Carnitine [cytosol] -> Suberyl Carnitine [extracellular]
   Evidence: PMID 6959231 Closed in the default model.

94. Transport of Suberyl Carnitine into Cytosol
   Suberyl Carnitine [peroxisome] <-> Suberyl Carnitine [cytosol]
   Genes: SLC25A20
   Evidence: PMID 18264800

95. Formation of Dodecanedioyl Carnitine
   L-carnitine + Dodecanedioyl Coenzyme A -> CoA + Dodecanedioyl Carnitine  (cytosol)
   Genes: CPT1A or CPT1C or CPT1B
   Evidence: PMID 16146704 Closed in the default model.

96. Excretion of Dodecanedioyl Carnitine
   Dodecanedioyl Carnitine [cytosol] -> Dodecanedioyl Carnitine [extracellular]
   Evidence: PMID 16146704 Closed in the default model.

97. Transport of Dodecanedioyl Carnitine into Cytosol
   Dodecanedioyl Carnitine [peroxisome] <-> Dodecanedioyl Carnitine [cytosol]
   Genes: SLC25A20
   Evidence: PMID 18264800

98. Malonylcoa->Malonylcarnitine
   L-carnitine + malonyl-CoA -> CoA + Malonyl Carnitine  (cytosol)
   Genes: CPT1A or CPT1C or CPT1B
   Evidence: PMID 12651823, 18192268 Closed in the default model.

99. Transport of Malonyl Carnitine into Extra Cellular Space
   Malonyl Carnitine [cytosol] -> Malonyl Carnitine [extracellular]
   Evidence: PMID 19720082 Closed in the default model.

100. Succ->C4Dcc
   L-carnitine + succinyl-CoA <-> CoA + Succinyl Carnitine  (cytosol)
   Genes: CPT1A or CPT1C or CPT1B
   Evidence: PMID 15060085

101. Transport of Succinyl Carnitine into Cytosol
   Succinyl Carnitine [peroxisome] <-> Succinyl Carnitine [cytosol]
   Genes: SLC25A20
   Evidence: PMID 18264800

102. Transport of Succinyl Carnitine into the Extra Cellular Space
   Succinyl Carnitine [cytosol] -> Succinyl Carnitine [extracellular]
   Evidence: PMID 9266369 Closed in the default model.

103. Production of Glutaryl Carnitine
   H+ + L-carnitine + glutaryl-CoA <-> CoA + Glutaryl Carnitine  (cytosol)
   Genes: CPT1A or CPT1C or CPT1B
   Evidence: PMID 16602100

104. Transport of Glutaryl Carnitine into the Extra Cellular Fluid
   Glutaryl Carnitine [cytosol] -> Glutaryl Carnitine [extracellular]
   Evidence: PMID 19720082 Closed in the default model.

105. (3-Hydroxyisovalerylcoa->3-Hydroxyisovalerylcarnitine)
   L-carnitine + 3-Hydroxyisovaleryl Coenzyme A <-> CoA + 3-Hydroxy-Isovaleryl Carnitine  (cytosol)
   Genes: CPT1A or CPT1C or CPT1B
   Evidence: PMID 8582058

106. Transport of 3-Hydroxy-Isovaleryl Carnitine into Extra Cellular Space
   3-Hydroxy-Isovaleryl Carnitine [cytosol] -> 3-Hydroxy-Isovaleryl Carnitine [extracellular]
   Evidence: PMID 19720082 Closed in the default model.

107. Transport of 11-Octadecenoyl Carnitine into the Mitochondrial Matrix
   L-carnitine + 11-Octadecenoyl Coenzyme A <-> CoA + 11-Octadecenoyl Carnitine  (cytosol)
   Genes: CPT1A or CPT1C or CPT1B

108. Transport of 11-Octadecenoyl Carnitine into the Mitochondrial Matrix
   11-Octadecenoyl Carnitine [cytosol] <-> 11-Octadecenoyl Carnitine [mitochondria]
   Genes: SLC25A20

109. Transport of 11-Octadecenoyl Carnitine into the Mitochondrial Matrix
   CoA + 11-Octadecenoyl Carnitine <-> L-carnitine + 11-Octadecenoyl Coenzyme A  (mitochondria)
   Genes: CPT2

110. Beta Oxidation Fatty Acid, EC 4.2.1.74
   5 CoA + 4 FAD + 5 H2O + 5 NAD+ + 11-Octadecenoyl Coenzyme A -> 5 acetyl-CoA + 4 FADH2 + 5 H+ + 5 NADH + octanoyl-CoA  (mitochondria)
   Genes: ACADM or ACADS

111. Fatty Acid Beta Oxidation (C18:1->C16:1), Mitochondrial
   CoA + FAD + H2O + NAD+ + 11-Octadecenoyl Coenzyme A -> acetyl-CoA + FADH2 + H+ + NADH + palmitoleoyl-CoA  (mitochondria)
   Genes: ACADVL and HADHA and HADHB
   Evidence: PMID 20195903, 20490924, 17143551

112. Beta Oxidation Fatty Acid, EC 4.2.1.74
   4 CoA + 3 FAD + 4 H2O + 4 NAD+ + palmitoleoyl-CoA -> 4 acetyl-CoA + 3 FADH2 + 4 H+ + 4 NADH + octanoyl-CoA  (mitochondria)
   Genes: ACADM or ACADS

113. Fatty Acid Beta Oxidation (C16:1->C14:1), Mitochondrial
   CoA + FAD + H2O + NAD+ + palmitoleoyl-CoA -> acetyl-CoA + FADH2 + H+ + NADH + 7-Tetradecenoyl Coenzyme A  (mitochondria)
   Genes: ACADVL and HADHA and HADHB
   Evidence: PMID 20195903, 20490924, 17143551

114. Fatty Acid Beta Oxidation (C14:1->C12:1), Mitochondrial
   CoA + FAD + H2O + NAD+ + 7-Tetradecenoyl Coenzyme A -> acetyl-CoA + FADH2 + H+ + NADH + 5-Dodecenoyl Coenzyme A  (mitochondria)
   Genes: ACADVL and HADHA and HADHB
   Evidence: PMID 20195903, 20490924, 17143551

115. Fatty Acid Beta Oxidation (C12:1->C10:1), Mitochondrial
   CoA + FAD + H2O + NAD+ + 5-Dodecenoyl Coenzyme A -> acetyl-CoA + FADH2 + H+ + NADH + trans-3-decenoyl-CoA  (mitochondria)
   Genes: ACADM and ECHS1 and HADH and ACAA2
   Evidence: PMID 20195903, 20490924, 17143551

116. Fatty Acid Beta Oxidation (C14:1->C14:1Oh), Mitochondrial
   FAD + H2O + 7-Tetradecenoyl Coenzyme A -> FADH2 + 3-Hydroxy Tetradecenoyl-7 Coenzyme A  (mitochondria)
   Genes: ACADVL and HADHA
   Evidence: PMID 21281499

117. Transport of 3-Hydroxytetradecenoyl Coenzyme A from Mitochondria into Cytosol
   3-Hydroxy Tetradecenoyl-7 Coenzyme A [mitochondria] <-> 3-Hydroxy Tetradecenoyl-7 Coenzyme A [cytosol]
   Genes: DBI
   Evidence: PMID 20511713, 11859412, 16908521, 8001684

118. Production of 3-Hydroxyhexadecenoylcoa
   FAD + H2O + palmitoleoyl-CoA -> FADH2 + 3-Hydroxyhexadecenoyl Coenzyme A  (mitochondria)
   Genes: ACADVL and HADHA
   Evidence: PMID 9510849, 10657369

119. Transport of 3-Hydroxyhexadecenoylcoa from Mitochondria into the Cytosol
   3-Hydroxyhexadecenoyl Coenzyme A [mitochondria] <-> 3-Hydroxyhexadecenoyl Coenzyme A [cytosol]
   Genes: DBI
   Evidence: PMID 20511713, 11859412, 16908521, 8001684

120. Beta Oxidation of Fatty Acid, EC 4.2.1.74
   5 CoA + 2 FAD + 5 H2O + linolenoyl-CoA + 5 NAD+ -> 5 acetyl-CoA + 2 FADH2 + 5 H+ + 5 NADH + octanoyl-CoA  (mitochondria)
   Genes: ACADM or ACADS

121. Fatty Acid Beta Oxidation (C18:3->C16:3), Mitochondrial
   CoA + FAD + H2O + linolenoyl-CoA + NAD+ -> acetyl-CoA + FADH2 + H+ + NADH + 7,10,13-Hexadecatrienoyl Coenzyme A  (mitochondria)
   Genes: ACADVL and HADHA and HADHB
   Evidence: PMID 20195903, 20490924, 17143551

122. Fatty Acid Beta Oxidation (C16:3->C14:3), Mitochondrial
   CoA + FAD + H2O + NAD+ + 7,10,13-Hexadecatrienoyl Coenzyme A -> acetyl-CoA + FADH2 + H+ + NADH + 5,8,11-Tetradecatrienoyl Coenzyme A  (mitochondria)
   Genes: ACADVL and HADHA and HADHB
   Evidence: PMID 20195903, 20490924, 17143551

123. Fatty Acid Beta Oxidation (C14:3->C12:3), Mitochondrial
   CoA + FAD + H2O + NAD+ + 5,8,11-Tetradecatrienoyl Coenzyme A -> acetyl-CoA + FADH2 + H+ + NADH + 3,6,9-Dodecatrienoyl Coenzyme A  (mitochondria)
   Genes: ACADVL and HADHA and HADHB
   Evidence: PMID 20195903, 20490924, 17143551

124. Isomerization (C12:3), Mitochondrial
   3,6,9-Dodecatrienoyl Coenzyme A -> 2,6,9-Dodecatrienoyl Coenzyme A  (mitochondria)
   Genes: ECI1
   Evidence: PMID 15351645

125. Fatty Acid Beta Oxidation (C12:3->C10:2), Mitochondrial
   CoA + H2O + NAD+ + 2,6,9-Dodecatrienoyl Coenzyme A -> acetyl-CoA + H+ + NADH + 4,7-Decadienoyl Coenzyme A  (mitochondria)
   Genes: ECHS1 and HADH and ACAA2
   Evidence: PMID 20195903, 20490924, 17143551

126. Fatty Acid Beta Oxidation (C10:2->C10:3), Mitochondrial
   FAD + 4,7-Decadienoyl Coenzyme A -> FADH2 + 2,4,7-Decatrienoyl Coenzyme A  (mitochondria)
   Genes: ACADM
   Evidence: PMID 15337167

127. Fatty Acid Beta Oxidation (C10:3->C10:2), Mitochondrial
   H+ + NADPH + 2,4,7-Decatrienoyl Coenzyme A -> NADP+ + 3,7-Decadienoyl Coenzyme A  (mitochondria)
   Genes: DECR1
   Evidence: PMID 7818482

128. Isomerization (C10:2), Mitochondrial
   3,7-Decadienoyl Coenzyme A -> 2,7-Decadienoyl Coenzyme A  (mitochondria)
   Genes: ECI1
   Evidence: PMID 15351645

129. Fatty Acid Beta Oxidation (C10:2->C8:1), Mitochondrial
   CoA + H2O + NAD+ + 2,7-Decadienoyl Coenzyme A -> acetyl-CoA + H+ + NADH + 5-Octenoyl Coenzyme A  (mitochondria)
   Genes: ECHS1 and HADH and ACAA2
   Evidence: PMID 20195903, 20490924, 17143551

130. Fatty Acid Beta Oxidation (C8:1->C6:1), Mitochondrial
   CoA + FAD + H2O + NAD+ + 5-Octenoyl Coenzyme A -> acetyl-CoA + FADH2 + H+ + NADH + 3-Hexenoyl Coenzyme A  (mitochondria)
   Genes: ACADM and ECHS1 and HADH and ACAA2
   Evidence: PMID 20195903, 20490924, 17143551

131. Isomerization (C6:1), Mitochondrial
   3-Hexenoyl Coenzyme A -> (2E)-hexenoyl-CoA  (mitochondria)
   Genes: ECI1
   Evidence: PMID 15351645

132. Hydrolysis of 7, 10, 13-Hexadecatrienoylcoa to 7, 10, 13-Hexadecatrienoic Acid, EC 3.1.2.2
   H2O + 7,10,13-Hexadecatrienoyl Coenzyme A -> CoA + H+ + (Z,Z,Z)-7,10,13-Hexadecatrienoic Acid  (mitochondria)
   Genes: ACOT7 or ACOT8 or ACOT13 or ACOT2
   Evidence: PMID 11755680 Closed in the default model.

133. Beta Oxidation Fatty Acid, EC 4.2.1.74
   5 CoA + 4 FAD + 5 H2O + 5 NAD+ + oleoyl-CoA -> 5 acetyl-CoA + 4 FADH2 + 5 H+ + 5 NADH + octanoyl-CoA  (mitochondria)
   Genes: ACADM or ACADS

134. Fatty-Acid- Coenzyme A Ligase, EC 6.2.1.3
   ATP + CoA + Phytanate <-> AMP + phytanoyl-CoA + PPi  (cytosol)
   Genes: SLC27A2

135. Fatty-Acid- Coenzyme A Ligase (Butanoate), Mitochondrial, EC 6.2.1.2
   ATP + CoA + butyrate -> AMP + butyryl-CoA + PPi  (mitochondria)
   Genes: ACSM1
   Evidence: PMID 11470804, 3297476

136. Beta Oxidation of Long Chain Fatty Acid (Odd Chain), EC 1.3.99.3
   7 CoA + 7 FAD + 7 H2O + heptadecanoyl-CoA + 7 NAD+ -> 7 acetyl-CoA + 7 FADH2 + 7 H+ + 7 NADH + propanoyl-CoA  (mitochondria)
   Genes: ACADM
   Evidence: PMID 2565344

137. Beta Oxidation of Fatty Acid, EC 4.2.1.74
   5 CoA + 3 FAD + 5 H2O + linoleoyl-CoA + 5 NAD+ -> 5 acetyl-CoA + 3 FADH2 + 5 H+ + 5 NADH + octanoyl-CoA  (mitochondria)
   Genes: ACADM or ACADS

138. Beta Oxidation of Fatty Acid, EC 4.2.1.74
   (6Z,9Z)-octadecadienoyl-CoA + 5 CoA + 3 FAD + 5 H2O + 5 NAD+ -> 5 acetyl-CoA + 3 FADH2 + 5 H+ + 5 NADH + octanoyl-CoA  (mitochondria)
   Genes: ACADM or ACADS

139. Beta Oxidation of Long Chain Fatty Acid, EC 4.2.1.74
   CoA + eicosanoyl-CoA + FAD + H2O + NAD+ -> acetyl-CoA + FADH2 + H+ + NADH + stearoyl-CoA  (mitochondria)
   Genes: ACADM or ACADS

140. Beta Oxidation of Long Chain Fatty Acid, EC 1.3.99.3
   CoA + FAD + H2O + NAD+ + stearoyl-CoA -> acetyl-CoA + FADH2 + H+ + NADH + palmitoyl-CoA  (mitochondria)
   Genes: ACADM or ACADS
   Evidence: PMID 2565344, 3035565

141. Beta Oxidation of Long Chain Fatty Acid, EC 1.3.99.3
   7 CoA + 7 FAD + 7 H2O + 7 NAD+ + palmitoyl-CoA -> 8 acetyl-CoA + 7 FADH2 + 7 H+ + 7 NADH  (mitochondria)
   Genes: ACADM or ACADS
   Evidence: PMID 2565344, 3035565

142. Beta Oxidation of Long Chain Fatty Acid, EC 4.2.1.74
   4 CoA + 4 FAD + 4 H2O + 4 NAD+ + palmitoyl-CoA -> 4 acetyl-CoA + 4 FADH2 + 4 H+ + 4 NADH + octanoyl-CoA  (mitochondria)
   Genes: ACADM or ACADS

143. Palmitoyl Coenzyme A:Oxygen 2-Oxidoreductase, EC 1.3.99.3
   palmitoyl-CoA + ubiquinone -> (2E)-hexadecenoyl-CoA + ubiquinol  (mitochondria)
   Genes: ACADVL or ACOX3 or ACADL or ACADM or ACOX1
   Evidence: PMID 17603022, 1774065, 3597357, 6240978, 7876265 Closed in the default model.

144. Fatty Acid Beta Oxidation (C16->C14), Mitochondrial
   CoA + FAD + H2O + NAD+ + palmitoyl-CoA -> acetyl-CoA + FADH2 + H+ + myristoyl-CoA + NADH  (mitochondria)
   Genes: ACADVL and HADHA and HADHB
   Evidence: PMID 20195903, 20490924, 17143551

145. Beta Oxidation of Long Chain Fatty Acid, EC 1.3.99.3
   6 CoA + 6 FAD + 6 H2O + myristoyl-CoA + 6 NAD+ -> 7 acetyl-CoA + 6 FADH2 + 6 H+ + 6 NADH  (mitochondria)
   Genes: ACADM or ACADS
   Evidence: PMID 2565344

146. Trans-Tetradec-2-Enoyl Coenzyme A Reductase, EC 1.3.1.38
   myristoyl-CoA + NADP+ <-> (2E)-tetradecenoyl-CoA + H+ + NADPH  (mitochondria)
   Genes: PECR or MECR
   Evidence: PMID 12654921

147. Acyl-CoA Oxidase, EC 1.3.3.6
   myristoyl-CoA + ubiquinone -> (2E)-tetradecenoyl-CoA + ubiquinol  (mitochondria)
   Genes: ACOX3 or ACOX1
   Evidence: PMID 17603022, 1774065, 3597357, 6240978, 7876265

148. Fatty Acid Beta Oxidation (C14->C12), Mitochondrial
   CoA + FAD + H2O + myristoyl-CoA + NAD+ -> acetyl-CoA + FADH2 + H+ + lauroyl-CoA + NADH  (mitochondria)
   Genes: ACADVL and HADHA and HADHB
   Evidence: PMID 20195903, 20490924, 17143551

149. Trans-Dodec-2-Enoyl Coenzyme A Reductase, EC 1.3.1.38
   lauroyl-CoA + NADP+ <-> (2E)-dodecenoyl-CoA + H+ + NADPH  (mitochondria)
   Genes: PECR or MECR
   Evidence: PMID 12654921

150. Acyl-CoA Oxidase, EC 1.3.3.6
   lauroyl-CoA + ubiquinone -> (2E)-dodecenoyl-CoA + ubiquinol  (mitochondria)
   Genes: ACOX3 or ACOX1
   Evidence: PMID 17603022, 1774065, 3597357, 6240978, 7876265

151. Fatty Acid Beta Oxidation (C12->C10), Mitochondrial
   CoA + FAD + H2O + lauroyl-CoA + NAD+ -> acetyl-CoA + decanoyl-CoA + FADH2 + H+ + NADH  (mitochondria)
   Genes: ACADM and ECHS1 and HADH and ACAA2
   Evidence: PMID 20195903, 20490924, 17143551

152. Trans-Dec-2-Enoyl Coenzyme A Reductase, EC 1.3.1.38
   decanoyl-CoA + NADP+ <-> (2E)-decenoyl-CoA + H+ + NADPH  (mitochondria)
   Genes: PECR or MECR
   Evidence: PMID 12654921

153. Fatty Acid Beta Oxidation (C10:1->C8), Mitochondrial
   (2E)-decenoyl-CoA + CoA + H2O + NAD+ -> acetyl-CoA + H+ + NADH + octanoyl-CoA  (mitochondria)
   Genes: ECHS1 and HADH and ACAA2
   Evidence: PMID 20195903, 20490924, 17143551

154. Acyl-CoA Oxidase, EC 1.3.3.6
   decanoyl-CoA + ubiquinone -> (2E)-decenoyl-CoA + ubiquinol  (mitochondria)
   Genes: ACOX3 or ACOX1
   Evidence: PMID 17603022, 1774065, 3597357, 6240978, 7876265

155. Fatty Acid Beta Oxidation (C10->Ohc10), Mitochondrial
   decanoyl-CoA + FAD + H2O -> (S)-hydroxydecanoyl-CoA + FADH2  (mitochondria)
   Genes: ACADM and ECHS1
   Evidence: PMID 1730577, 1912723, 7318031

156. Transport of (S)-3-Hydroxydecanoyl Coenzyme A from Mitochondria into the Cytosol
   (S)-hydroxydecanoyl-CoA [mitochondria] <-> (S)-hydroxydecanoyl-CoA [cytosol]
   Genes: DBI
   Evidence: PMID 20511713, 11859412, 16908521, 8001684

157. Fatty Acid Beta Oxidation (C10->C8), Mitochondrial
   CoA + decanoyl-CoA + FAD + H2O + NAD+ -> acetyl-CoA + FADH2 + H+ + NADH + octanoyl-CoA  (mitochondria)
   Genes: ACADM and ECHS1 and HADH and ACAA2
   Evidence: PMID 20195903, 20490924, 17143551

158. Fatty Acid Beta Oxidation (C12->Ohc12), Mitochondrial
   FAD + H2O + lauroyl-CoA -> (S)-3-hydroxydodecanoyl-CoA + FADH2  (mitochondria)
   Genes: ACADM and ECHS1
   Evidence: PMID 1730577

159. Transport of (S)-3-Hydroxydodecanoyl Coenzyme A from Mitochondria into the Cytosol
   (S)-3-hydroxydodecanoyl-CoA [mitochondria] <-> (S)-3-hydroxydodecanoyl-CoA [cytosol]
   Genes: DBI
   Evidence: PMID 20511713, 11859412, 16908521, 8001684

160. Fatty Acid Beta Oxidation (C14->C14Oh), Mitochondrial
   FAD + H2O + myristoyl-CoA -> (S)-3-hydroxytetradecanoyl-CoA + FADH2  (mitochondria)
   Genes: ACADVL and HADHA
   Evidence: PMID 11427448

161. Transport of (S)-3-Hydroxytetradecanoyl Coenzyme A from Mitochondria into the Cytosol
   (S)-3-hydroxytetradecanoyl-CoA [mitochondria] <-> (S)-3-hydroxytetradecanoyl-CoA [cytosol]
   Genes: DBI
   Evidence: PMID 20511713, 11859412, 16908521, 8001684

Subsystem: Fatty acid oxidation